Reactions with no subsystem in an organism or community that the file does not name (part 5 of 15)
Subsystem of gmx (ericamanga/SoybeanSeedModel), a genome-scale metabolic model of an organism or community that the file does not name. It holds 2668 reactions and 6126 genes.

754. RXN-9563
   H+ + NADPH + 4-hydroxy-5-methyl-2-methylene-3(2H)-furanone => NADP+ + 4-hydroxy-2,5-dimethyl-3(2H)-furanone  (cytosol)
   Genes: GLYMA.05G007900 or GLYMA.19G008700 or GLYMA.19G008300 or GLYMA.19G008500 or GLYMA.19G008600 or GLYMA.16G073600

755. RXN-9571
   H+ + 4-hydroxy-2,5-dimethyl-3(2H)-furanone => furaneol (enol form)  (cytosol)

756. RXN-9574
   S-adenosyl-L-methionine + furaneol (enol form) => H+ + S-adenosyl-L-homocysteine + methoxyfuraneol (enol form)  (cytosol)

757. RXN-9575
   methoxyfuraneol (enol form) => H+ + methoxyfuraneol (keto form)  (cytosol)

758. GLUTATHIONE-PEROXIDASE-RXN
   hydrogen peroxide + 2 GSH => 2 H2O + glutathione disulfide  (cytosol)
   Genes: GLYMA.02G149100 or GLYMA.03G151500 or GLYMA.19G154100 or GLYMA.14G030900 or GLYMA.10G024600 or GLYMA.05G207200 or GLYMA.01G219500

759. GLUTATHIONE-REDUCT-NADPH-RXN
   H+ + NADPH + glutathione disulfide => NADP+ + 2 GSH  (cytosol)
   Genes: GLYMA.07G250600 or GLYMA.05G163500 or GLYMA.16G155700 or GLYMA.10G032100 or GLYMA.02G142000 or GLYMA.02G074200 or GLYMA.02G141800

760. GLYOXI-RXN
   GSH + methylglyoxal => (R)-S-lactoylglutathione  (cytosol)
   Genes: GLYMA.11G075000 or GLYMA.01G168400 or GLYMA.11G207900 or GLYMA.18G045900 or GLYMA.18G046000 or GLYMA.11G194200 or GLYMA.01G146300 or GLYMA.09G004300 or GLYMA.07G261400 or GLYMA.12G079700 or GLYMA.05G228500 or GLYMA.11G194300 or GLYMA.15G108400 or GLYMA.09G193800 or GLYMA.04G083100 or GLYMA.08G035400 or GLYMA.06G084500

761. Hydroxyacylglutathione hydrolase
   H2O + (R)-S-lactoylglutathione => H+ + GSH + (R)-lactate  (cytosol)
   Genes: GLYMA.13G345400 or GLYMA.15G028900

762. DLACTDEHYDROGFAD-RXN
   (R)-lactate + an ubiquinone => pyruvate + an ubiquinol  (cytosol)
   Genes: GLYMA.03G205500 or GLYMA.08G143300

763. GST-RXN
   GSH + 1-chloro-2,4-dinitrobenzene => H+ + chloride + 2,4-dinitrophenyl-S-glutathione  (cytosol)
   Genes: GLYMA.14G030900 or GLYMA.08G174700

764. RXN-11267
   S-adenosyl-L-methionine + chloride => S-adenosyl-L-homocysteine + methyl chloride  (cytosol)

765. Painter reaction
   2 H+ + 4 GSH + selenite => 3 H2O + glutathione disulfide + selenodiglutathione  (cytosol)

766. RXN-15348
   glutathione disulfide + hydrogen sulfide => GSH + S-sulfanylglutathione  (cytosol)

767. S-sulfanylglutathione dioxygenase
   oxygen + H2O + S-sulfanylglutathione => 2 H+ + GSH + Sulfite  (cytosol)
   Genes: GLYMA.13G261400 or GLYMA.15G245500

768. RXNQT_4306_c
   H2O + GSH => Glycine + L-GAMMA-GLUTAMYLCYSTEINE_c  (cytosol)

769. GLYCINE--TRNA-LIGASE-RXN
   H+ + ATP + Glycine + GLY-tRNAs_c => diphosphate + AMP + glycyl-tRNAgly  (cytosol)
   Genes: GLYMA.18G070000 or GLYMA.08G363700 or GLYMA.03G111000 or GLYMA.18G298400 or GLYMA.03G110500

770. pGLY_biomass
   glycyl-tRNAgly + Protein-polymerisation-cost_c + Protein-processing-cost_c + Protein-tranlocation-cost_c => GLY-tRNAs_c  (cytosol)

771. RXNQT_4305_c
   L-GAMMA-GLUTAMYLCYSTEINE_c => L-cysteine + 5-OXOPROLINE_c  (cytosol)

772. 5-OXOPROLINASE-ATP-HYDROLYSING-RXN
   2 H2O + ATP + 5-OXOPROLINE_c => H+ + L-glutamate + phosphate + ADP  (cytosol)
   Genes: GLYMA.08G069400

773. CYSTEINE--TRNA-LIGASE-RXN
   H+ + L-cysteine + ATP + CYS-tRNAs_c => diphosphate + AMP + L-cysteinyl-tRNAcys  (cytosol)
   Genes: GLYMA.20G117600 or GLYMA.06G066300 or GLYMA.07G201400 or GLYMA.04G065100 or GLYMA.10G272400

774. pCYS_biomass
   L-cysteinyl-tRNAcys + Protein-polymerisation-cost_c + Protein-processing-cost_c + Protein-tranlocation-cost_c => CYS-tRNAs_c  (cytosol)

775. O-SUCCHOMOSERLYASE-RXN
   L-cysteine + O-succinyl-L-homoserine => H+ + succinate + L-cystathionine  (cytosol)
   Genes: GLYMA.05G113800 or GLYMA.09G235400 or GLYMA.18G261600

776. RXN-14048
   L-cystathionine => H+ + L-cysteine + (2Z)-2-aminobut-2-enoate  (cytosol)

777. RXN-15129
   L-cysteine => H+ + hydrogen sulfide + 2-aminoprop-2-enoate  (cytosol)

778. RXN-15124
   2-aminoprop-2-enoate => 2-iminopropanoate  (cytosol)

779. RXN-15127
   H+ + H2O + 2-iminopropanoate => pyruvate + ammonium  (cytosol)
   Genes: GLYMA.02G291100 or GLYMA.14G023600 or GLYMA.08G316200 or GLYMA.18G096900

780. RXN-8899
   H+ + H2O + 2-aminoprop-2-enoate => pyruvate + ammonium  (cytosol)

781. ACSERLY-RXN
   hydrogen sulfide + O-acetyl-L-serine => H+ + L-cysteine + Acetate  (cytosol)
   Genes: GLYMA.19G242300 or GLYMA.03G244800 or GLYMA.20G229000 or GLYMA.08G164600 or GLYMA.10G247900 or GLYMA.01G237900 or GLYMA.11G005800 or GLYMA.07G206800 or GLYMA.20G148100 or GLYMA.03G006700 or GLYMA.15G262500 or GLYMA.20G228900 or GLYMA.02G138400 or GLYMA.10G159700 or GLYMA.19G119200 or GLYMA.10G159800 or GLYMA.18G234600 or GLYMA.09G258000 or GLYMA.01G051100

782. RXN-721
   L-cysteine + O-acetyl-L-homoserine => H+ + Acetate + L-cystathionine  (cytosol)

783. RXN-15131
   L-cystathionine => H+ + HOMO-CYS_c + 2-aminoprop-2-enoate  (cytosol)
   Genes: GLYMA.03G129700 or GLYMA.02G299900 or GLYMA.19G132000

784. S-adenosyl-L-methionine:L-homocysteine S-methyltransferase
   S-adenosyl-L-methionine + HOMO-CYS_c => H+ + S-adenosyl-L-homocysteine + L-Methionine  (cytosol)

785. S-ADENMETSYN-RXN
   H2O + ATP + L-Methionine => phosphate + S-adenosyl-L-methionine + diphosphate  (cytosol)
   Genes: GLYMA.07G233800 or GLYMA.10G144300 or GLYMA.17G039000 or GLYMA.17G039100 or GLYMA.03G184000 or GLYMA.03G223000 or GLYMA.19G220200 or GLYMA.10G054500 or GLYMA.13G141600 or GLYMA.15G190500 or GLYMA.19G184700 or GLYMA.02G008700

786. 2-octaprenyl-6-hydroxyphenyl methylase
   3-(all-trans-octaprenyl)benzene-1,2-diol + S-adenosyl-L-methionine => H+ + S-adenosyl-L-homocysteine + 2-methoxy-6-(all-trans-octaprenyl)phenol  (cytosol)

787. 2.1.1.103-RXN
   S-adenosyl-L-methionine + phosphoryl-ethanolamine => H+ + S-adenosyl-L-homocysteine + N-methylethanolamine phosphate  (cytosol)
   Genes: GLYMA.08G048600 or GLYMA.11G222800 or GLYMA.18G299900 or GLYMA.02G250400 or GLYMA.10G006100 or GLYMA.13G124400 or GLYMA.10G037900 or GLYMA.18G034800 or GLYMA.20G209000 or GLYMA.10G181400 or GLYMA.02G002900 or GLYMA.03G164300 or GLYMA.14G066200 or GLYMA.19G165700 or GLYMA.02G052000 or GLYMA.07G102700 or GLYMA.05G246500

788. 2.7.7.57-RXN
   H+ + N-methylethanolamine phosphate + CTP => diphosphate + CDP-N-methylethanolamine  (cytosol)

789. RXN-5642
   S-adenosyl-L-methionine + N-methylethanolamine phosphate => H+ + S-adenosyl-L-homocysteine + N-dimethylethanolamine phosphate  (cytosol)
   Genes: GLYMA.18G299900 or GLYMA.07G102700 or GLYMA.05G246500

790. RXN-5643
   S-adenosyl-L-methionine + N-dimethylethanolamine phosphate => H+ + S-adenosyl-L-homocysteine + phosphocholine  (cytosol)
   Genes: GLYMA.08G048600 or GLYMA.11G222800 or GLYMA.18G299900 or GLYMA.02G250400 or GLYMA.10G006100 or GLYMA.13G124400 or GLYMA.10G037900 or GLYMA.18G034800 or GLYMA.20G209000 or GLYMA.10G181400 or GLYMA.02G002900 or GLYMA.03G164300 or GLYMA.14G066200 or GLYMA.19G165700 or GLYMA.05G246500 or GLYMA.07G102700

791. 2.7.7.15-RXN
   H+ + CTP + phosphocholine => diphosphate + CDP-choline  (cytosol)
   Genes: GLYMA.14G002900 or GLYMA.13G004900 or GLYMA.09G051200 or GLYMA.15G157500 or GLYMA.02G309900

792. RXN-9614
   H2O + CDP-choline => 2 H+ + phosphocholine + CMP  (cytosol)
   Genes: GLYMA.14G004300 or GLYMA.13G006700 or GLYMA.15G118900 or GLYMA.17G145100 or GLYMA.11G036300 or GLYMA.09G014200 or GLYMA.20G062000 or GLYMA.02G300500 or GLYMA.14G013500 or GLYMA.08G330100 or GLYMA.18G076500 or GLYMA.05G063100 or GLYMA.01G206800 or GLYMA.17G005700 or GLYMA.01G206900 or GLYMA.06G176400 or GLYMA.05G042300 or GLYMA.17G125000 or GLYMA.06G176500

793. RXN-5647
   H2O + phosphocholine => phosphate + choline  (cytosol)
   Genes: GLYMA.08G195100 or GLYMA.07G011900 or GLYMA.15G023100 or GLYMA.08G195000 or GLYMA.15G023000 or GLYMA.13G351600 or GLYMA.08G194900 or GLYMA.07G011800

794. CHOLINE-KINASE-RXN
   ATP + choline => H+ + ADP + phosphocholine  (cytosol)
   Genes: GLYMA.13G189900 or GLYMA.01G112000 or GLYMA.06G309300 or GLYMA.04G132000 or G-9861 [G_9861] or G-9860 [G_9860]

795. RXN1F-357
   2 H+ + oxygen + 2 a reduced ferredoxin + choline => H2O + 2 an oxidized ferredoxin + betaine aldehyde hydrate  (cytosol)
   Genes: GLYMA.17G057700

796. RXN-6268
   betaine aldehyde hydrate <=> H2O + betaine aldehyde  (cytosol)

797. BADH-RXN
   NAD + H2O + betaine aldehyde => 2 H+ + NADH + glycine betaine  (cytosol)
   Genes: GLYMA.05G033500 or GLYMA.06G186300

798. RXN4FS-3
   H+ + CTP + N-dimethylethanolamine phosphate => diphosphate + CDP-N-dimethylethanolamine  (cytosol)

799. hexaprenyldihydroxybenzoate methyltransferase
   S-adenosyl-L-methionine + 3,4-dihydroxy-5-all-trans-hexaprenylbenzoate => H+ + S-adenosyl-L-homocysteine + 3-methoxy-4-hydroxy-5-all-trans-hexaprenylbenzoate  (cytosol)
   Genes: GLYMA.02G288400 or GLYMA.14G026600

800. 2.1.1.121-RXN
   S-adenosyl-L-methionine + 6-O-methylnorlaudanosoline => H+ + S-adenosyl-L-homocysteine + (S)-norreticuline  (cytosol)

801. RXN-14869
   S-adenosyl-L-methionine + (S)-norreticuline => H+ + S-adenosyl-L-homocysteine + (S)-norlaudanine  (cytosol)

802. RXN-14870
   S-adenosyl-L-methionine + (S)-norlaudanine => H+ + S-adenosyl-L-homocysteine + (S)-tetrahydropapaverine  (cytosol)

803. 2.1.1.139-RXN
   S-adenosyl-L-methionine + 3'-O-demethyl-staurosporine => 2 H+ + S-adenosyl-L-homocysteine + staurosporine  (cytosol)
   Genes: GLYMA.03G016700 or GLYMA.18G226200 or GLYMA.16G197200 or GLYMA.01G046700 or GLYMA.08G300700 or GLYMA.07G077400 or GLYMA.09G264900 or GLYMA.18G119600 or GLYMA.09G144200 or GLYMA.07G129200 or GLYMA.02G106900

804. 2.1.1.140-RXN
   S-adenosyl-L-methionine + (S)-coclaurine => H+ + S-adenosyl-L-homocysteine + (S)-N-methylcoclaurine  (cytosol)
   Genes: GLYMA.20G088000 or GLYMA.04G054100 or GLYMA.06G054400 or GLYMA.03G095400 or GLYMA.08G243800

805. 2.1.1.142-RXN
   S-adenosyl-L-methionine + cycloartenol => H+ + S-adenosyl-L-homocysteine + (24R)-24-methylcycloarta-25-en-3-beta;-ol  (cytosol)
   Genes: GLYMA.06G020700 or GLYMA.04G020600

806. 2.1.1.143-RXN
   S-adenosyl-L-methionine + 24-methylenelophenol => H+ + S-adenosyl-L-homocysteine + 24-ethylidenelophenol  (cytosol)
   Genes: GLYMA.04G020600 or GLYMA.06G020700 or G-11789 [G_11789]

807. RXN-11935
   H+ + NADH + oxygen + 24-ethylidenelophenol => NAD + H2O + 4alpha;-hydroxymethyl-stigmasta-7,24(241)-dien-3beta;-ol  (cytosol)
   Genes: GLYMA.02G030900 or GLYMA.01G035200 or GLYMA.01G035100

808. RXN-11936
   H+ + NADH + oxygen + 4alpha;-hydroxymethyl-stigmasta-7,24(241)-dien-3beta;-ol => NAD + 2 H2O + 4alpha;-formyl-stigmasta-7,24(241)-dien-3beta;-ol  (cytosol)
   Genes: GLYMA.02G030900 or GLYMA.01G035200 or GLYMA.01G035100

809. RXN-11937
   NADH + oxygen + 4alpha;-formyl-stigmasta-7,24(241)-dien-3beta;-ol => NAD + H2O + 4alpha;-carboxy-stigmasta-7,24(241)-dien-3beta;-ol  (cytosol)
   Genes: GLYMA.02G030900 or GLYMA.01G035200 or GLYMA.01G035100

810. RXN-11938
   NAD + 4alpha;-carboxy-stigmasta-7,24(241)-dien-3beta;-ol => NADH + CO2 + avenastenone  (cytosol)
   Genes: GLYMA.07G107800 or GLYMA.06G058200 or GLYMA.03G002500 or GLYMA.07G143400 or GLYMA.12G159100 or GLYMA.14G223900 or GLYMA.17G262100

811. RXN-11939
   H+ + NADPH + avenastenone => NADP+ + avenasterol  (cytosol)

812. RXN-4209
   H+ + NADPH + oxygen + avenasterol => NADP+ + 2 H2O + 5-dehydroavenasterol  (cytosol)

813. RXN-4210
   H+ + NADPH + 5-dehydroavenasterol => NADP+ + isofucosterol  (cytosol)

814. RXN-4221
   isofucosterol => delta;24-25-sitosterol  (cytosol)
   Genes: GLYMA.12G028300 or GLYMA.11G103500

815. RXN-4224
   H+ + NADPH + delta;24-25-sitosterol => NADP+ + sitosterol  (cytosol)
   Genes: GLYMA.12G028300 or GLYMA.11G103500

816. RXN-4243
   H+ + NADPH + oxygen + sitosterol => NADP+ + 2 H2O + stigmasterol  (cytosol)
   Genes: GLYMA.13G217400 or GLYMA.15G095000

817. RXN-7876
   H+ + NADPH + oxygen + sitosterol => NADP+ + H2O + (22alpha;)-hydroxy-sitosterol  (cytosol)
   Genes: GLYMA.02G057500 or GLYMA.16G068100 or GLYMA.11G067700 or GLYMA.01G175500 or GLYMA.01G120600

818. RXN-7877
   H+ + NADPH + oxygen + isofucosterol => NADP+ + H2O + (22alpha;)-hydroxy-isofucosterol  (cytosol)
   Genes: GLYMA.02G057500 or GLYMA.16G068100 or GLYMA.11G067700 or GLYMA.01G175500 or GLYMA.01G120600

819. 2.1.1.145-RXN
   S-adenosyl-L-methionine + trans-aconitate => S-adenosyl-L-homocysteine + (E)-2-(methoxycarbonylmethyl)butenedioate  (cytosol)
   Genes: GLYMA.03G129300

820. 2.1.1.146-RXN
   S-adenosyl-L-methionine + isoeugenol => H+ + S-adenosyl-L-homocysteine + isomethyleugenol  (cytosol)
   Genes: GLYMA.07G048800

821. 3-Demethylubiquinone-9 3-O-methyltransferase
   S-adenosyl-L-methionine + 3-demethylubiquinol-9 => H+ + S-adenosyl-L-homocysteine + ubiquinol-9  (cytosol)

822. 2.5.1.43-RXN
   3 S-adenosyl-L-methionine => 3 H+ + nicotianamine + 3 S-methyl-5'-thioadenosine  (cytosol)
   Genes: GLYMA.15G251300 or GLYMA.03G231200 or GLYMA.08G175400 or GLYMA.19G228400 or GLYMA.09G036400

823. RXN-9472
   nicotianamine + IRON(II) => Fe(II)-nicotianamine  (cytosol)

824. 4.4.1.14-RXN
   S-adenosyl-L-methionine => H+ + S-methyl-5'-thioadenosine + 1-aminocyclopropane-1-carboxylate  (cytosol)
   Genes: GLYMA.08G018000 or GLYMA.09G152700 or GLYMA.09G255000 or GLYMA.06G049900 or GLYMA.01G213700 or GLYMA.01G003900 or GLYMA.05G211700 or GLYMA.01G196100 or GLYMA.05G223000 or GLYMA.11G028200 or GLYMA.16G032200 or GLYMA.16G203600 or GLYMA.05G108900 or GLYMA.17G158100 or GLYMA.18G238100 or GLYMA.07G065700 or GLYMA.03G025100 or GLYMA.07G128000 or GLYMA.11G045600 or GLYMA.04G048700 or GLYMA.11G021500 or GLYMA.08G030100

825. 4_1_99_4_RXN_c
   H2O + 1-aminocyclopropane-1-carboxylate => H+ + 2-oxobutanoate + ammonia  (cytosol)

826. ANTHRANILATE-N-METHYLTRANSFERASE-RXN
   S-adenosyl-L-methionine + anthranilate => H+ + S-adenosyl-L-homocysteine + N-methylanthranilate  (cytosol)
   Genes: GLYMA.07G048900

827. CAFFEOYL-COA-O-METHYLTRANSFERASE-RXN
   S-adenosyl-L-methionine + caffeoyl-CoA => H+ + S-adenosyl-L-homocysteine + feruloyl-CoA  (cytosol)
   Genes: GLYMA.07G127700 or GLYMA.15G250900 or GLYMA.11G054500 or GLYMA.17G171100 or GLYMA.08G030500 or GLYMA.08G104000 or GLYMA.08G175700 or GLYMA.07G214700 or GLYMA.08G030400 or GLYMA.02G103500 or GLYMA.05G223400 or GLYMA.05G223300 or GLYMA.01G187700 or GLYMA.01G004200

828. 2.3.1.99-RXN
   feruloyl-CoA + L-quinate => CoA + O-feruloylquinate  (cytosol)
   Genes: GLYMA.03G078200 or GLYMA.08G110000 or GLYMA.05G152500 or GLYMA.01G112900

829. RXN-10749
   feruloyl-CoA + 16-hydroxypalmitate => CoA + 16-feruloyloxypalmitate  (cytosol)
   Genes: GLYMA.16G150600 or GLYMA.06G211200 or GLYMA.02G069100 or GLYMA.06G167600 or GLYMA.04G151700 or GLYMA.19G096100 or GLYMA.16G044300 or GLYMA.18G166000 or GLYMA.04G198000 or GLYMA.08G010500 or GLYMA.16G053300 or GLYMA.17G217200 or GLYMA.14G110500 or GLYMA.06G029900 or GLYMA.14G057700 or GLYMA.05G203000 or GLYMA.19G107700 or GLYMA.14G071600

830. RXN-1106
   H+ + NADPH + feruloyl-CoA => NADP+ + CoA + coniferaldehyde  (cytosol)
   Genes: GLYMA.08G216200

831. RXN-1142
   H+ + NADPH + oxygen + coniferaldehyde => NADP+ + H2O + 5-hydroxy-coniferaldehyde  (cytosol)
   Genes: GLYMA.09G186500 or GLYMA.16G131200 or GLYMA.11G074100 or GLYMA.19G018300 or GLYMA.08G140400 or GLYMA.09G186200 or GLYMA.09G186300 or GLYMA.05G233200 or GLYMA.01G169200 or GLYMA.16G089100

832. RXN-1143
   S-adenosyl-L-methionine + 5-hydroxy-coniferaldehyde => H+ + S-adenosyl-L-homocysteine + sinapaldehyde  (cytosol)

833. RXN-1125
   H+ + NADPH + sinapaldehyde => NADP+ + SINAPYL-ALCOHOL_c  (cytosol)

834. RXN-90
   UDP-alpha;-D-glucose + SINAPYL-ALCOHOL_c => H+ + UDP + syringin  (cytosol)

835. RXN-92
   UDP-alpha;-D-glucose + sinapaldehyde => H+ + UDP + sinapaldehyde glucoside  (cytosol)
   Genes: GLYMA.01G177900 or GLYMA.11G064400

836. RXN-11654
   H+ + NADPH + coniferaldehyde => NADP+ + CONIFERYL-ALCOHOL_c  (cytosol)
   Genes: GLYMA.20G128600 or GLYMA.08G145900 or GLYMA.05G187700 or GLYMA.10G262400 or GLYMA.14G221200 or GLYMA.17G260100

837. 2.4.1.111-RXN
   CONIFERYL-ALCOHOL_c + UDP-alpha;-D-glucose => H+ + UDP + coniferin  (cytosol)
   Genes: GLYMA.07G254900 or GLYMA.02G105100 or GLYMA.02G104900 or GLYMA.02G104700 or GLYMA.02G105300 or GLYMA.11G000500 or GLYMA.02G104800

838. CONIFERIN-BETA-GLUCOSIDASE-RXN
   H2O + coniferin => beta;-D-glucose + CONIFERYL-ALCOHOL_c  (cytosol)
   Genes: GLYMA.13G278600 or GLYMA.15G106000 or GLYMA.13G278700

839. RXN-1144
   H+ + NADPH + oxygen + CONIFERYL-ALCOHOL_c => NADP+ + H2O + 5-hydroxy-coniferyl-alcohol  (cytosol)
   Genes: GLYMA.01G169200 or GLYMA.16G089100

840. coniferyl alcohol acetyltransferase
   acetyl-CoA + CONIFERYL-ALCOHOL_c => CoA + coniferyl acetate  (cytosol)
   Genes: GLYMA.14G031100 or GLYMA.08G306300 or GLYMA.02G185100 or GLYMA.02G283500 or GLYMA.08G306500 or GLYMA.18G111800 or GLYMA.10G102500

841. eugenol synthase
   NADPH + coniferyl acetate => NADP+ + Acetate + eugenol  (cytosol)
   Genes: GLYMA.01G172900 or GLYMA.04G012300 or GLYMA.11G070200 or GLYMA.11G070400 or GLYMA.06G030900 or GLYMA.11G070300 or GLYMA.06G317000 or GLYMA.06G012100 or GLYMA.08G306400 or GLYMA.01G172700 or GLYMA.01G172800 or GLYMA.04G131200 or GLYMA.04G131100

842. RXN-6741
   S-adenosyl-L-methionine + eugenol => H+ + S-adenosyl-L-homocysteine + methyleugenol  (cytosol)
   Genes: GLYMA.07G048800

843. RXN-9246
   NADPH + coniferyl acetate => NADP+ + isoeugenol + Acetate  (cytosol)

844. RXN-91
   UDP-alpha;-D-glucose + coniferaldehyde => H+ + UDP + coniferaldehyde glucoside  (cytosol)
   Genes: GLYMA.01G177900 or GLYMA.11G064400

845. RXN-11259
   spermidine + 3 feruloyl-CoA => 3 H+ + 3 CoA + triferuloyl spermidine  (cytosol)
   Genes: GLYMA.04G040500 or GLYMA.17G061000 or GLYMA.04G058100 or GLYMA.04G039900 or GLYMA.06G041300 or GLYMA.04G040300 or GLYMA.17G061100 or GLYMA.04G040400 or GLYMA.16G039500

846. TYRAMINE-N-FERULOYLTRANSFERASE-RXN
   feruloyl-CoA + tyramine => H+ + CoA + N-feruloyltyramine  (cytosol)

847. 3-demethylubiquinone-8 3-O-methyltransferase
   S-adenosyl-L-methionine + 3-demethylubiquinol-8 => H+ + S-adenosyl-L-homocysteine + ubiquinol-8  (cytosol)

848. GUANIDINOACETATE-N-METHYLTRANSFERASE-RXN
   S-adenosyl-L-methionine + guanidinoacetate => H+ + S-adenosyl-L-homocysteine + creatine  (cytosol)
   Genes: GLYMA.06G045000 or GLYMA.04G044500

849. HEMN-RXN
   2 S-adenosyl-L-methionine + coproporphyrinogen III => 2 CO2 + 2 L-Methionine + ProtoporphyrinogenIX + 2 5'-deoxyadenosine  (cytosol)
   Genes: GLYMA.06G173100 or GLYMA.04G192800

850. LICODIONE-2-O-METHYLTRANSFERASE-RXN
   licodione + S-adenosyl-L-methionine => H+ + S-adenosyl-L-homocysteine + 2'-O-methyllicodione  (cytosol)
   Genes: GLYMA.09G281900 or GLYMA.20G176100 or GLYMA.20G003500 or GLYMA.11G150800 or GLYMA.18G263700 or GLYMA.09G281800 or GLYMA.10G215700 or GLYMA.20G003600 or GLYMA.20G003700

851. NICOTINATE-N-METHYLTRANSFERASE-RXN
   S-adenosyl-L-methionine + nicotinate => S-adenosyl-L-homocysteine + methylnicotinate  (cytosol)

852. PYRIMSYN1-RXN
   S-adenosyl-L-methionine + 5-amino-1-(5-phospho-beta;-D-ribosyl)imidazole => 3 H+ + Formate + L-Methionine + 5'-deoxyadenosine + 4-amino-2-methyl-5-phosphomethylpyrimidine + carbon monoxide  (cytosol)
   Genes: GLYMA.11G176200 or GLYMA.18G065700

853. PYRIMSYN3-RXN
   ATP + 4-amino-2-methyl-5-phosphomethylpyrimidine => ADP + 4-amino-2-methyl-5-diphosphomethylpyrimidine  (cytosol)
   Genes: GLYMA.12G169900 or GLYMA.08G188200

854. THI-P-SYN-RXN
   H+ + 4-amino-2-methyl-5-diphosphomethylpyrimidine + 4-methyl-5-(2-phosphonooxyethyl)thiazole => diphosphate + thiamin phosphate  (cytosol)
   Genes: GLYMA.12G169900 or GLYMA.08G188200 or GLYMA.15G161100 or GLYMA.07G221200 or GLYMA.20G019500

855. acid phosphatase
   H2O + thiamin phosphate => phosphate + thiamin  (cytosol)

856. THIAMIN-PYROPHOSPHOKINASE-RXN
   ATP + thiamin => H+ + AMP + THIAMINE-PYROPHOSPHATE_c  (cytosol)
   Genes: GLYMA.18G076000 or GLYMA.19G210300 or GLYMA.09G187600 or GLYMA.03G213500

857. thiamin triphosphate synthase
   H+ + phosphate + THIAMINE-PYROPHOSPHATE_c => H2O + thiamin triphosphate  (cytosol)
   Genes: GLYMA.02G184000

858. THIAMINASE-RXN
   H2O + thiamin => H+ + hydroxymethylpyrimidine + 4-methyl-5-(beta;-hydroxyethyl)thiazole  (cytosol)
   Genes: GLYMA.20G226700 or GLYMA.10G164300

859. OHMETPYRKIN-RXN
   ATP + hydroxymethylpyrimidine => H+ + ADP + 4-amino-2-methyl-5-phosphomethylpyrimidine  (cytosol)
   Genes: GLYMA.12G169900 or GLYMA.08G188200

860. THIAZOLSYN3-RXN
   ATP + 4-methyl-5-(beta;-hydroxyethyl)thiazole => H+ + ADP + 4-methyl-5-(2-phosphonooxyethyl)thiazole  (cytosol)
   Genes: GLYMA.10G127400

861. THI-P-KIN-RXN
   ATP + thiamin phosphate => ADP + THIAMINE-PYROPHOSPHATE_c  (cytosol)

862. RXN-1104
   S-adenosyl-L-methionine + trans-caffeate => H+ + S-adenosyl-L-homocysteine + ferulate  (cytosol)
   Genes: GLYMA.04G227800 or GLYMA.06G137200 or GLYMA.19G260700 or GLYMA.06G137100 or GLYMA.04G227700 or GLYMA.17G156500 or GLYMA.07G048700 or GLYMA.14G005000 or GLYMA.06G137300 or GLYMA.07G127700 or GLYMA.01G004200 or GLYMA.05G223300 or GLYMA.08G030500 or GLYMA.05G223400 or GLYMA.08G030400

863. 6.2.1.34-RXN
   CoA + ATP + ferulate => feruloyl-CoA + diphosphate + AMP  (cytosol)
   Genes: GLYMA.17G064500 or GLYMA.01G232400 or GLYMA.13G372000 or GLYMA.17G064400 or GLYMA.11G010500 or GLYMA.17G064600 or GLYMA.11G091600 or GLYMA.15G001700

864. RXN-1121
   H+ + NADPH + oxygen + ferulate => NADP+ + H2O + 5-hydroxyferulate  (cytosol)
   Genes: GLYMA.01G169200 or GLYMA.16G089100

865. RXN-3422
   S-adenosyl-L-methionine + 5-hydroxyferulate => H+ + S-adenosyl-L-homocysteine + sinapate  (cytosol)

866. SINAPATE-1-GLUCOSYLTRANSFERASE-RXN
   UDP-alpha;-D-glucose + sinapate => 1-O-sinapoyl-beta;-D-glucose + UDP  (cytosol)
   Genes: GLYMA.05G055300

867. 2.3.1.103-RXN
   2 1-O-sinapoyl-beta;-D-glucose => beta;-D-glucose + 1,2-di-O-sinapoyl-beta;-D-glucose  (cytosol)
   Genes: GLYMA.13G075100

868. cyanidin 3-O-(6-O-glucosyl-2-O-xylosylgalactoside) 6'''-O-sinapoyltransferase
   1-O-sinapoyl-beta;-D-glucose + cyanidin 3-O-(6-O-beta;-D-glucosyl-2-O-beta;-D-xylosyl-beta;-D-galactoside) => H+ + beta;-D-glucose + cyanidin O-O-[6-O-(6-O-sinapoyl-beta;-D-glucosyl)-2-O-beta;-D-xylosyl-beta;-D-galactoside]  (cytosol)

869. cyanidin 3-O-[2"-O-(2"'-O-(sinapoyl) xylosyl) 6"-O-(p-coumaroyl) glucoside] 5-O-[6""-O-(malonyl) glucoside] sinapoyltransferase
   1-O-sinapoyl-beta;-D-glucose + cyanidin 3-O-[2"-O-(xylosyl)-6"-O-(p-coumaroyl) glucoside] 5-O-malonylglucoside => beta;-D-glucose + cyanidin 3-O-[2"-O-(2"'-O-(sinapoyl) xylosyl) 6"-O-(p-coumaroyl) glucoside] 5-O-[6""-O-(malonyl) glucoside  (cytosol)

870. cyanidin 3-O-[2"-O-(2"'-O-(sinapoyl) xylosyl) 6"-O-(p-O-(glucosyl)-p-coumaroyl) glucoside] 5-O-[6""-O-(malonyl) glucoside] acylglucose glucosyltransferase
   1-O-sinapoyl-beta;-D-glucose + cyanidin 3-O-[2"-O-(2"'-O-(sinapoyl) xylosyl) 6"-O-(p-coumaroyl) glucoside] 5-O-[6""-O-(malonyl) glucoside => H+ + sinapate + cyanidin 3-O-[2"-O-(2"'-O-(sinapoyl) xylosyl) 6"-O-(p-O-(glucosyl)-p-coumaroyl) glucoside] 5-O-[6""-O-(malonyl) glucoside  (cytosol)

871. RXN-11061
   S-adenosyl-L-methionine + L-selenocysteine => H+ + S-adenosyl-L-homocysteine + Se-methyl-L-selenocysteine  (cytosol)
   Genes: GLYMA.03G156500 or GLYMA.08G261200 or GLYMA.19G158800 or GLYMA.20G148700

872. RXN-11062
   S-adenosyl-L-methionine + seleno-L-methionine => S-adenosyl-L-homocysteine + Se-methyl-Se-L-methionine  (cytosol)
   Genes: GLYMA.08G261200 or GLYMA.16G000200 or GLYMA.12G163700

873. RXN-11241
   S-adenosyl-L-methionine + iodide => S-adenosyl-L-homocysteine + methyl iodide  (cytosol)
   Genes: GLYMA.20G049100

874. RXN-11261
   3 S-adenosyl-L-methionine + tricaffeoyl spermidine => 3 H+ + 3 S-adenosyl-L-homocysteine + triferuloyl spermidine  (cytosol)

875. RXN-11263
   S-adenosyl-L-methionine + trihydroxyferuloyl spermidine => H+ + S-adenosyl-L-homocysteine + dihydroxyferuloyl-sinapoyl spermidine  (cytosol)

876. RXN-11268
   S-adenosyl-L-methionine + bromide => S-adenosyl-L-homocysteine + methyl bromide  (cytosol)

877. RXN-13403
   2 S-adenosyl-L-methionine + uroporphyrinogen-III => H+ + 2 S-adenosyl-L-homocysteine + precorrin-2  (cytosol)
   Genes: GLYMA.15G270200 or GLYMA.08G150800

878. DIMETHUROPORDEHYDROG-RXN
   NAD + precorrin-2 => 2 H+ + NADH + sirohydrochlorin  (cytosol)

879. RXN-13405
   2 S-adenosyl-L-methionine + sarcosine => 2 H+ + 2 S-adenosyl-L-homocysteine + glycine betaine  (cytosol)
   Genes: GLYMA.04G100700 or GLYMA.20G026000 or GLYMA.17G152700 or GLYMA.06G102500 or GLYMA.02G189600 or GLYMA.05G070000 or GLYMA.07G226100 or GLYMA.14G174500 or GLYMA.02G115600 or GLYMA.13G089700 or GLYMA.01G057500

880. RXN-14453
   S-adenosyl-L-methionine + anthranilate => S-adenosyl-L-homocysteine + O-methyl anthranilate  (cytosol)
   Genes: GLYMA.06G010800

881. laudanine nethyltransferase
   S-adenosyl-L-methionine + (S)-laudanine => H+ + S-adenosyl-L-homocysteine + laudanosine  (cytosol)

882. RXN-14917
   S-adenosyl-L-methionine + 2-methyl-6-geranylgeranyl-1,4-benzoquinol => H+ + S-adenosyl-L-homocysteine + 2,3-dimethyl-6-geranylgeranyl-1,4-benzoquinol  (cytosol)
   Genes: GLYMA.20G211500 or GLYMA.02G002000 or GLYMA.10G178600 or GLYMA.10G030600 or GLYMA.02G143700 or GLYMA.12G103300 or GLYMA.06G301100

883. RXN-14918
   S-adenosyl-L-methionine + gamma;-tocotrienol => H+ + S-adenosyl-L-homocysteine + alpha;-tocotrienol  (cytosol)
   Genes: GLYMA.12G014200 or GLYMA.09G222800 or GLYMA.12G014300 or GLYMA.06G283500 or GLYMA.04G243900

884. RXN-14919
   S-adenosyl-L-methionine + delta;-tocotrienol => H+ + S-adenosyl-L-homocysteine + beta;-tocotrienol  (cytosol)
   Genes: GLYMA.12G014200 or GLYMA.09G222800 or GLYMA.12G014300 or GLYMA.06G283500 or GLYMA.04G243900

885. ElmD
   S-adenosyl-L-methionine + 12-demethyl-elloramycin => H+ + S-adenosyl-L-homocysteine + elloramycin  (cytosol)
   Genes: GLYMA.06G032100 or GLYMA.19G211400 or GLYMA.04G032000

886. caffeoylglucose 3-methyltransferase
   S-adenosyl-L-methionine + 1-O-caffeoyl-beta;-D-glucose => H+ + S-adenosyl-L-homocysteine + 1-O-feruloyl-beta;-D-glucose  (cytosol)
   Genes: GLYMA.07G127700

887. cyanidin 3-O-(6-O-glucosyl-2-O-xylosylgalactoside) 6'''-O-feruloyltransferase
   cyanidin 3-O-(6-O-beta;-D-glucosyl-2-O-beta;-D-xylosyl-beta;-D-galactoside) + 1-O-feruloyl-beta;-D-glucose => H+ + beta;-D-glucose + cyanidin O-O-[6-O-(6-O-feruloyl-beta;-D-glucosyl)-2-O-beta;-D-xylosyl-beta;-D-galactoside]  (cytosol)

888. RXN-2542
   S-adenosyl-L-methionine + 2-methyl-6-phytyl-1,4-benzoquinol => H+ + S-adenosyl-L-homocysteine + 2,3-dimethyl-6-phytyl-1,4-benzoquinol  (cytosol)
   Genes: GLYMA.12G103300 or GLYMA.06G301100 or GLYMA.02G002000 or GLYMA.10G178600 or GLYMA.10G030600 or GLYMA.20G211500 or GLYMA.02G143700

889. RXN-2543
   gamma;-tocopherol <=> 2,3-dimethyl-6-phytyl-1,4-benzoquinol  (cytosol)
   Genes: GLYMA.04G082500 or GLYMA.06G084100 or GLYMA.04G082300

890. RXN-2562
   S-adenosyl-L-methionine + delta;-tocopherol => H+ + S-adenosyl-L-homocysteine + beta;-tocopherol  (cytosol)
   Genes: GLYMA.06G283500 or GLYMA.04G243900 or GLYMA.12G014200 or GLYMA.09G222800 or GLYMA.12G014300

891. RXN-2762
   S-adenosyl-L-methionine + 2-methyl-6-all-trans-nonaprenyl-1,4-benzoquinol => H+ + S-adenosyl-L-homocysteine + plastoquinol-9  (cytosol)
   Genes: GLYMA.12G103300 or GLYMA.06G301100 or GLYMA.02G002000 or GLYMA.10G178600 or GLYMA.10G030600 or GLYMA.20G211500 or GLYMA.02G143700

892. RXN-3481
   S-adenosyl-L-methionine + daidzein => H+ + S-adenosyl-L-homocysteine + isoformononetin  (cytosol)
   Genes: GLYMA.08G246900 or GLYMA.10G176700 or GLYMA.18G269600 or GLYMA.18G267900 or GLYMA.08G248000 or GLYMA.08G247000 or GLYMA.20G213500 or GLYMA.18G267500 or GLYMA.10G176500 or GLYMA.10G176600 or GLYMA.20G213600

893. RXN-3501
   S-adenosyl-L-methionine + isoliquiritigenin => H+ + S-adenosyl-L-homocysteine + 2'-O-methylisoliquiritigenin  (cytosol)
   Genes: GLYMA.09G281900 or GLYMA.20G176100 or GLYMA.20G003500 or GLYMA.11G150800 or GLYMA.18G263700 or GLYMA.09G281800 or GLYMA.10G215700 or GLYMA.20G003600 or GLYMA.20G003700

894. diadzein 4'-O-methyltransferase
   S-adenosyl-L-methionine + daidzein => H+ + S-adenosyl-L-homocysteine + formononetin  (cytosol)

895. ISOFLAVONE-2-HYDROXYLASE-RXN
   H+ + NADPH + oxygen + formononetin => NADP+ + H2O + 2-hydroxyformononetin  (cytosol)
   Genes: GLYMA.02G067900 or GLYMA.08G089500

896. RXN-3562
   H+ + NADPH + 2-hydroxyformononetin => NADP+ + (3R)-vestitone  (cytosol)
   Genes: GLYMA.01G172600 or GLYMA.01G211800 or GLYMA.11G070600 or GLYMA.20G027800 or GLYMA.11G070500 or GLYMA.01G172900 or GLYMA.01G101300 or GLYMA.11G116900 or GLYMA.12G042700 or GLYMA.11G095400

897. RXN-3601
   H+ + NADPH + (3R)-vestitone => NADP+ + 4'-methoxyisoflavan-2',4,7-triol  (cytosol)
   Genes: GLYMA.09G269400 or GLYMA.12G238200 or GLYMA.09G269600 or GLYMA.13G203900 or GLYMA.18G220600 or GLYMA.09G269500 or GLYMA.12G237900 or GLYMA.12G238100 or GLYMA.18G220500 or GLYMA.13G203800

898. medicarpin synthase
   4'-methoxyisoflavan-2',4,7-triol => H2O + (-)-medicarpin  (cytosol)

899. RXN-4201
   UDP-alpha;-D-glucose + (-)-medicarpin => H+ + UDP + (-)-medicarpin-3-O-glucoside  (cytosol)

900. RXN-4204
   malonyl-CoA + (-)-medicarpin-3-O-glucoside => CoA + (-)-medicarpin-3-O-glucoside-6''-malonate  (cytosol)

901. RXN-4206
   H2O + (-)-medicarpin-3-O-glucoside-6''-malonate => H+ + malonate + (-)-medicarpin-3-O-glucoside  (cytosol)

902. RXN-4207
   H2O + (-)-medicarpin-3-O-glucoside => beta;-D-glucose + (-)-medicarpin  (cytosol)

903. Isoflavone 3'-hydroxylase
   H+ + NADPH + oxygen + formononetin => NADP+ + H2O + calycosin  (cytosol)
   Genes: GLYMA.16G149200 or GLYMA.15G156300 or GLYMA.16G149400

904. RXN-3763
   H+ + NADPH + oxygen + calycosin => NADP+ + 2 H2O + pseudobaptigenin  (cytosol)

905. RXN-3765
   H+ + NADPH + oxygen + pseudobaptigenin => NADP+ + H2O + 2'-hydroxypseudobaptigenin  (cytosol)
   Genes: GLYMA.08G089400 or GLYMA.11G051800 or GLYMA.01G190400 or GLYMA.09G049200 or GLYMA.09G049100 or GLYMA.15G156100 or GLYMA.16G149300 or GLYMA.09G049600 or GLYMA.11G093100 or GLYMA.09G048700 or GLYMA.09G048800 or GLYMA.09G049300 or GLYMA.09G048900 or GLYMA.02G067900 or GLYMA.08G089500

906. RXN-3766
   H+ + NADPH + 2'-hydroxypseudobaptigenin => NADP+ + (-)-sophorol  (cytosol)

907. RXN-3768
   H+ + NADPH + (-)-sophorol => NADP+ + (3R)-3-(6-hydroxy-2H-1,3-benzodioxol-5-yl)-3,4-dihydro-2H-1-benzopyran-4,7-diol  (cytosol)

908. RXN-13700
   (3R)-3-(6-hydroxy-2H-1,3-benzodioxol-5-yl)-3,4-dihydro-2H-1-benzopyran-4,7-diol => H2O + (-)-maackiain  (cytosol)

909. RXN-2054
   (-)-maackiain => (+)-maackiain  (cytosol)

910. RXN-4561
   H+ + NADPH + oxygen + (+)-maackiain => NADP+ + H2O + (+)-6a-hydroxymaackiain  (cytosol)

911. (+)-6a-hydroxymaackiain 3-O-methyltransferase
   S-adenosyl-L-methionine + (+)-6a-hydroxymaackiain => H+ + S-adenosyl-L-homocysteine + (+)-pisatin  (cytosol)
   Genes: GLYMA.13G173800

912. RXN-4319
   UDP-alpha;-D-glucose + (-)-maackiain => H+ + UDP + (-)-maackiain-3-O-glucoside  (cytosol)

913. RXN-4320
   malonyl-CoA + (-)-maackiain-3-O-glucoside => CoA + (-)-maackiain-3-O-glucoside-6''-malonate  (cytosol)

914. RXN-4321
   H2O + (-)-maackiain-3-O-glucoside-6''-malonate => H+ + malonate + (-)-maackiain-3-O-glucoside  (cytosol)

915. (-)-maackiain-3-O-glucoside beta;-glucosidase
   H2O + (-)-maackiain-3-O-glucoside => beta;-D-glucose + (-)-maackiain  (cytosol)

916. RXN-4761
   UDP-alpha;-D-glucose + formononetin => H+ + UDP + ononin  (cytosol)

917. RXN-4762
   malonyl-CoA + ononin => CoA + formononetin-7-O-glucoside-6''-malonate  (cytosol)

918. RXN-4763
   H2O + formononetin-7-O-glucoside-6''-malonate => H+ + malonate + ononin  (cytosol)

919. RXN-4764
   H2O + ononin => beta;-D-glucose + formononetin  (cytosol)

920. 2,7,4'-trihydroxyisoflavanone 4'-O-methyltransferase
   S-adenosyl-L-methionine + 2,4',7-trihydroxyisoflavanone => H+ + S-adenosyl-L-homocysteine + (2R,3S)-2,7-dihydroxy-4'-methoxyisoflavanone  (cytosol)
   Genes: GLYMA.13G173800 or GLYMA.13G173300 or GLYMA.13G173600 or GLYMA.15G220700

921. RXN-3625
   (2R,3S)-2,7-dihydroxy-4'-methoxyisoflavanone => H2O + formononetin  (cytosol)
   Genes: GLYMA.01G239500 or GLYMA.07G138600 or GLYMA.10G250300 or GLYMA.20G143400 or GLYMA.02G134100 or GLYMA.10G250200 or GLYMA.01G239400 or GLYMA.01G239300

922. RXN-4021
   S-adenosyl-L-methionine + cycloartenol => H+ + S-adenosyl-L-homocysteine + 24-methylenecycloartanol  (cytosol)

923. RXN-11926
   H+ + NADH + oxygen + 24-methylenecycloartanol => NAD + H2O + 4alpha;-hydroxymethyl,4beta;,14alpha;-dimethyl-9beta;,19-cyclo-5alpha;-ergost-24(241)-en-3beta;-ol  (cytosol)

924. RXN-11925
   H+ + NADH + oxygen + 4alpha;-hydroxymethyl,4beta;,14alpha;-dimethyl-9beta;,19-cyclo-5alpha;-ergost-24(241)-en-3beta;-ol => NAD + 2 H2O + 4alpha;-formyl,4beta;,14alpha;-dimethyl-9beta;,19-cyclo-5alpha;-ergost-24(241)-en-3beta;-ol  (cytosol)

925. RXN-11927
   NADH + oxygen + 4alpha;-formyl,4beta;,14alpha;-dimethyl-9beta;,19-cyclo-5alpha;-ergost-24(241)-en-3beta;-ol => NAD + H2O + 4alpha;-carboxy-4beta;,14alpha;-dimethyl-9beta;,19-cyclo-5alpha;-ergost-24(241)-en-3beta;-ol  (cytosol)

926. RXN-11928
   NAD + 4alpha;-carboxy-4beta;,14alpha;-dimethyl-9beta;,19-cyclo-5alpha;-ergost-24(241)-en-3beta;-ol => NADH + CO2 + cycloeucalenone  (cytosol)
   Genes: GLYMA.07G107800 or GLYMA.06G058200 or GLYMA.03G002500 or GLYMA.07G143400 or GLYMA.12G159100 or GLYMA.14G223900 or GLYMA.17G262100

927. RXN-11929
   H+ + NADPH + cycloeucalenone => NADP+ + cycloeucalenol  (cytosol)

928. CYCLOEUCALENOL-CYCLOISOMERASE-RXN
   cycloeucalenol => obtusifoliol  (cytosol)
   Genes: GLYMA.06G171500 or GLYMA.04G194500

929. 1.14.13.70-RXN
   2 H+ + 3 NADPH + 3 oxygen + obtusifoliol => 3 NADP+ + 4 H2O + 4alpha;-methyl-5alpha;-ergosta-8,14,24(28)-trien-3beta;-ol + Formate  (cytosol)
   Genes: GLYMA.03G115300 or GLYMA.07G110900 or GLYMA.07G229800 or GLYMA.12G184700 or GLYMA.11G183400 or GLYMA.01G049100 or GLYMA.12G089100 or GLYMA.16G152200 or GLYMA.02G070900 or GLYMA.13G316600 or GLYMA.02G108500 or GLYMA.09G017300 or GLYMA.20G035300 or GLYMA.19G040300

930. 4alpha;-methyl-5alpha;-ergosta-8,14,24(28)-trien-3beta;-ol delta;14 reductase
   H+ + NADPH + 4alpha;-methyl-5alpha;-ergosta-8,14,24(28)-trien-3beta;-ol => NADP+ + 4alpha;-methyl-5alpha;-ergosta-8,24-dien-3beta;-ol  (cytosol)
   Genes: GLYMA.13G150900 or GLYMA.10G065700

931. RXN-4161
   4alpha;-methyl-5alpha;-ergosta-8,24-dien-3beta;-ol => 24-methylenelophenol  (cytosol)
   Genes: GLYMA.09G186700 or GLYMA.13G078900 or GLYMA.09G186900 or GLYMA.09G186800

932. RXN-11930
   H+ + NADH + oxygen + 24-methylenelophenol => NAD + H2O + 4alpha;-hydroxymethyl-ergosta-7,24(241)-dien-3beta;-ol  (cytosol)

933. RXN-11931
   H+ + NADH + oxygen + 4alpha;-hydroxymethyl-ergosta-7,24(241)-dien-3beta;-ol => NAD + 2 H2O + 4alpha;-formyl-ergosta-7,24(241)-dien-3beta;-ol  (cytosol)

934. RXN-11932
   NADH + oxygen + 4alpha;-formyl-ergosta-7,24(241)-dien-3beta;-ol => NAD + H2O + 4alpha;-carboxy-ergosta-7,24(241)-dien-3beta;-ol  (cytosol)

935. RXN-11933
   NAD + 4alpha;-carboxy-ergosta-7,24(241)-dien-3beta;-ol => NADH + CO2 + episterone  (cytosol)

936. RXN-11934
   H+ + NADPH + episterone => NADP+ + episterol  (cytosol)

937. RXN3O-218
   H+ + NADPH + oxygen + episterol => NADP+ + 2 H2O + 5-dehydro episterol  (cytosol)

938. RXN-707
   H+ + NADPH + 5-dehydro episterol => NADP+ + 24-methylenecholesterol  (cytosol)
   Genes: GLYMA.08G224200

939. RXN-4222
   24-methylenecholesterol => 24-methyldesmosterol  (cytosol)
   Genes: GLYMA.12G028300 or GLYMA.11G103500

940. RXN-708
   H+ + NADPH + 24-methyldesmosterol => NADP+ + campesterol  (cytosol)
   Genes: GLYMA.12G028300 or GLYMA.11G103500

941. RXN-4225
   H+ + NADPH + oxygen + campesterol => NADP+ + H2O + (22alpha;)-hydroxy-campesterol  (cytosol)
   Genes: GLYMA.02G057500 or GLYMA.16G068100 or GLYMA.11G067700 or GLYMA.01G175500 or GLYMA.01G120600

942. RXN-11529
   H+ + NADPH + oxygen + (22alpha;)-hydroxy-campesterol => NADP+ + H2O + (22R,23R)-22,23-dihydroxycampesterol  (cytosol)
   Genes: GLYMA.02G104100 or GLYMA.02G104000 or GLYMA.02G051600 or GLYMA.11G073300 or GLYMA.08G193900 or GLYMA.04G030100 or GLYMA.01G170000 or GLYMA.07G010700

943. RXN-4242
   NADP+ + campesterol => H+ + NADPH + crinosterol  (cytosol)

944. RXN-709
   campesterol => campest-4-en-3beta;-ol  (cytosol)

945. RXN-710
   NAD + campest-4-en-3beta;-ol => H+ + NADH + campest-4-en-3-one  (cytosol)

946. RXN-4231
   H+ + NADPH + oxygen + campest-4-en-3-one => NADP+ + H2O + (22alpha;)-hydroxy-campest-4-en-3-one  (cytosol)
   Genes: GLYMA.02G057500 or GLYMA.16G068100 or GLYMA.11G067700 or GLYMA.01G175500 or GLYMA.01G120600

947. RXN-11530
   H+ + NADPH + oxygen + (22alpha;)-hydroxy-campest-4-en-3-one => NADP+ + H2O + (22R,23R)-22,23-dihydroxy-campest-4-en-3-one  (cytosol)
   Genes: GLYMA.02G104100 or GLYMA.02G104000 or GLYMA.02G051600 or GLYMA.11G073300 or GLYMA.08G193900 or GLYMA.04G030100 or GLYMA.01G170000 or GLYMA.07G010700

948. RXN-4229
   H+ + NADPH + (22alpha;)-hydroxy-campest-4-en-3-one => NADP+ + (22S,24R)-22-hydroxy-5alpha;-ergostan-3-one  (cytosol)
   Genes: GLYMA.07G144400 or GLYMA.11G010000

949. RXN-11101
   H+ + NADPH + oxygen + (22S,24R)-22-hydroxy-5alpha;-ergostan-3-one => NADP+ + H2O + 3-dehydro-6-deoxoteasterone  (cytosol)
   Genes: GLYMA.02G104100 or GLYMA.02G104000 or GLYMA.02G051600 or GLYMA.11G073300 or GLYMA.08G193900 or GLYMA.04G030100 or GLYMA.01G170000 or GLYMA.07G010700

950. RXN-711
   H+ + NADPH + campest-4-en-3-one => NADP+ + (5alpha;)-campestan-3-one  (cytosol)
   Genes: GLYMA.07G144400 or GLYMA.11G010000

951. RXN-4230
   H+ + NADPH + oxygen + (5alpha;)-campestan-3-one => NADP+ + H2O + (22S,24R)-22-hydroxy-5alpha;-ergostan-3-one  (cytosol)
   Genes: GLYMA.02G057500 or GLYMA.16G068100 or GLYMA.11G067700 or GLYMA.01G175500 or GLYMA.01G120600

952. RXN-10851
   2 H+ + 2 S-sulfanylglutathione <=> hydrogen sulfide + bisorganyltrisulfane  (cytosol)

953. RXN_12618_c
   H2O + GSH => L-glutamate + L-cysteinyl-glycine  (cytosol)
   Genes: GLYMA.11G236100 or GLYMA.07G126200 or GLYMA.11G235800 or GLYMA.01G005200 or GLYMA.18G021100

954. RXN-6622
   H2O + L-cysteinyl-glycine => L-cysteine + Glycine  (cytosol)